One subsystem of GCA_042849935.1 (dienerlab/2026_strain_course), a genome-scale metabolic model of an organism or community that the file does not name: 10 reactions and 9 genes.

1. hydrogen-carbonate:L-glutamine amido-ligase (ADP-forming, carbamate-phosphorylating), EC 6.3.5.5
   H2O + 2 ATP + L-Glutamine + H2CO3 => Phosphate + 2 H+ + 2 ADP + L-Glutamate + Carbamoylphosphate  (cytosol)
   Genes: BAABZL010000001_1_1658 and BAABZL010000001_1_1659

2. Acetyl-CoA:L-glutamate N-acetyltransferase, EC 2.3.1.1
   L-Glutamate + Acetyl-CoA => H+ + CoA + N-Acetyl-L-glutamate  (cytosol)
   Genes: BAABZL010000001_1_4371 or BAABZL010000001_1_4384

3. ATP:N-acetyl-L-glutamate 5-phosphotransferase, EC 2.7.2.8
   ATP + N-Acetyl-L-glutamate <=> ADP + n-acetylglutamyl-phosphate  (cytosol)
   Genes: BAABZL010000001_1_4370

4. N-acetyl-L-glutamate-5-semialdehyde:NADP+ 5-oxidoreductase (phosphrylating), EC 1.2.1.38
   Phosphate + NADP + 2-Acetamido-5-oxopentanoate <=> H+ + NADPH + n-acetylglutamyl-phosphate  (cytosol)
   Genes: BAABZL010000001_1_4373

5. N2-Acetyl-L-ornithine:2-oxoglutarate aminotransferase, EC 2.6.1.11
   2-Oxoglutarate + N-Acetylornithine <=> L-Glutamate + 2-Acetamido-5-oxopentanoate  (cytosol)
   Genes: BAABZL010000001_1_4369

6. N2-Acetyl-L-ornithine amidohydrolase, EC 3.5.1.16
   H2O + N-Acetylornithine <=> Acetate + Ornithine  (cytosol)
   Genes: BAABZL010000001_1_853

7. N-acetyl-L-citrulline amidohydrolase, EC 3.5.1.16
   H2O + N-Acetyl-L-citrulline <=> Acetate + Citrulline  (cytosol)
   Genes: BAABZL010000001_1_853

8. L-Citrulline:L-aspartate ligase (AMP-forming), EC 6.3.4.5
   ATP + L-Aspartate + Citrulline => PPi + 2 H+ + AMP + L-Argininosuccinate  (cytosol)
   Genes: BAABZL010000001_1_4374

9. 2-(Nomega-L-arginino)succinate arginine-lyase (fumarate-forming), EC 4.3.2.1
   L-Argininosuccinate <=> Fumarate + L-Arginine  (cytosol)
   Genes: BAABZL010000001_1_4384

10. rxn07456, EC 6.3.5.5
   2 ATP + NH3 + H2CO3 => Phosphate + 2 H+ + 2 ADP + Carbamoylphosphate  (cytosol)
   Genes: BAABZL010000001_1_1658 and BAABZL010000001_1_1659

Subsystem: L-arginine biosynthesis III (via N-acetyl-L-citrulline)